filtered-Reactions.tbl (DriesClose/Validation-PaRMMoSaHN): peptidoglycan maturation (meso-diaminopimelate containing)
Organism: an organism or community that the file does not name
5 reactions and 1 gene.

1. murein D,D-carboxypeptidase (murein5p5p) (periplasm), EC 3.4.16.4
   H2O + two linked disacharide pentapeptide murein units (uncrosslinked, middle of chain) ⇌ D-Alanine + two linked disacharide pentapeptide and tetrapeptide murein units (uncrosslinked, middle of chain)  (cytosol)
   Genes: KMAKEL_04465

2. murein D,D-carboxypeptidase (murein5px4p) (periplasm), EC 3.4.16.4
   D-Alanine + two disacharide linked murein units, tetrapeptide corsslinked tetrapeptide (A2pm->D-ala) (middle of chain) → H2O + two disacharide linked murein units, pentapeptide crosslinked tetrapeptide (A2pm->D-ala) (middle of chain)  (cytosol)
   Genes: KMAKEL_04465

3. murein D,D-carboxypeptidase (murein5px4px4p) (periplasm), EC 3.4.16.4
   D-Alanine + three disacharide linked murein units (tetrapeptide crosslinked tetrapeptide (A2pm->D-ala) & tetrapeptide corsslinked tetrapeptide (A2pm->D-ala)) (middle of chain) → H2O + three disacharide linked murein units (pentapeptide crosslinked tetrapeptide (A2pm->D-ala) tetrapeptide corsslinked tetrapeptide (A2pm->D-ala)) (middle of chain)  (cytosol)
   Genes: KMAKEL_04465

4. murein D,D-carboxypeptidase (murein5p4p) (periplasm), EC 3.4.16.4
   H2O + two linked disacharide pentapeptide and tetrapeptide murein units (uncrosslinked, middle of chain) ⇌ D-Alanine + two linked disacharide tetrapeptide murein units (uncrosslinked, middle of chain)  (cytosol)
   Genes: KMAKEL_04465

5. murein D,D-carboxypeptidase (murein5p3p) (periplasm), EC 3.4.16.4
   H2O + two linked disacharide pentapeptide and tripeptide murein units (uncrosslinked, middle of chain) ⇌ D-Alanine + two linked disacharide tetrapeptide and tripeptide murein units (uncrosslinked, middle of chain)  (cytosol)
   Genes: KMAKEL_04465